One subsystem of SRR9206475.asm1 (Gibbons-Lab/2021_microbiome_course_data), a genome-scale metabolic model of an organism or community that the file does not name: 15 reactions and 17 genes.
The model file names no subsystems; reactions are grouped by the subsystem or pathway that their identifiers have in BiGG, VMH, KEGG or MetaCyc, so a group may be only a fragment of its pathway.

reaction | equation | compartment | EC | gene rule | PMID
FRD | FADH2 + Fumarate → FAD + Succinate | cytosol | 1.3.5.1 | k141_471_27 | -
Succinyl-CoA synthetase (ADP-forming) | ATP + CoA + Succinate ⇌ ADP + Phosphate + Succinyl-CoA | cytosol | 6.2.1.5 | k141_471_22 | -
Fumarate reductase | Fumarate + Menaquinol 8 → Menaquinone 8 + Succinate | cytosol | - | k141_471_27 or k141_549_2 | -
Fumarate reductase | 2-Demethylmenaquinol 8 + Fumarate → 2-Demethylmenaquinone 8 + Succinate | cytosol | 1.3.99.1 | k141_471_27 or k141_549_2 | -
Fumarase | Fumarate + H2O ⇌ L-Malate | cytosol | 4.2.1.2 | k141_441_10 or k141_687_11 | -
Malate dehydrogenase | L-Malate + NAD+ ⇌ H+ + NADH + Oxaloacetate | cytosol | 1.1.1.299, 1.1.1.37 | k141_108_10 | -
Citrate synthase | Acetyl-CoA + H2O + Oxaloacetate → Citrate + CoA + H+ | cytosol | 2.3.3.1, 2.3.3.16, 2.3.3.3 | k141_294_122 | -
Aconitate hydratase | Citrate ⇌ Isocitrate | cytosol | 4.2.1.3 | k141_294_124 or (k141_887_21 and k141_887_22) | -
Aconitase (half-reaction B, Isocitrate hydro-lyase) | Cis-Aconitate + H2O ⇌ Isocitrate | cytosol | 4.2.1.3 | k141_294_124 | -
Isocitrate dehydrogenase (NADP) | Isocitrate + NADP+ ⇌ 2-Oxoglutarate + CO2 + NADPH | cytosol | 1.1.1.42 | k141_294_123 | -
2-Oxogluterate dehydrogenase | 2-Oxoglutarate + CoA + NAD+ → CO2 + NADH + Succinyl-CoA | cytosol | 1.2.1.52, 1.2.4.2, 1.8.1.4, 2.3.1.61 | k141_471_25 or k141_687_19 | -
MNXR84838 | 2-Oxoglutarate + CoA + 2 Oxidized ferredoxin → CO2 + 2 Reduced ferredoxin + H+ + Succinyl-CoA | cytosol | - | k141_549_120 and k141_549_121 | -
2 oxoglutarate decarboxylase | 2-Oxoglutarate + H+ → CO2 + Succinic semialdehyde | cytosol | 4.1.1.71 | k141_825_27 or k141_903_32 | -
Aconitase (half-reaction A, Citrate hydro-lyase) | Citrate ⇌ Cis-Aconitate + H2O | cytosol | 4.2.1.3 | k141_294_124 | -
Succinate dehydrogenase | FADH2 + Fumarate → FAD + Succinate | cytosol | 1.3.5.1 | k141_471_27 or k141_549_2 | -

Subsystem: Citric Acid Cycle